modelKMX_Amylase (edkerk/pcSecYeastSpecies): Transport (part 85 of 102)
Organism: an organism or community that the file does not name
21476 reactions and 269 genes.
The model file names no subsystems; reactions are grouped by the subsystem or pathway that their identifiers have in BiGG, VMH, KEGG or MetaCyc, so a group may be only a fragment of its pathway.

- L-tyrosine [extracellular] => L-tyrosine [cytoplasm]. diffusion: L-tyrosine [e]<=>[c], encoded by KLMA_50001.
- L-tyrosine [extracellular] => L-tyrosine [cytoplasm]. diffusion: L-tyrosine [e]<=>[c], encoded by KLMA_60558.
- L-tyrosine [extracellular] => L-tyrosine [cytoplasm]. diffusion: L-tyrosine [e]<=>[c], encoded by KLMA_70001.
- ATP [cytoplasm] + H2O [cytoplasm] + L-valine [cytoplasm] => H+ [cytoplasm] + ADP [cytoplasm] + phosphate [cytoplasm] + L-valine [extracellular]. active diffusion: L-valine [c]=>[e], encoded by KLMA_20471.
- ATP [cytoplasm] + H2O [cytoplasm] + L-valine [extracellular] => H+ [cytoplasm] + ADP [cytoplasm] + phosphate [cytoplasm] + L-valine [cytoplasm]. active diffusion: L-valine [e]=>[c], encoded by KLMA_10655.
- ATP [cytoplasm] + H2O [cytoplasm] + L-valine [cytoplasm] => H+ [cytoplasm] + ADP [cytoplasm] + phosphate [cytoplasm] + L-valine [extracellular]. active diffusion: L-valine [c]=>[e], encoded by KLMA_10655.
- ATP [cytoplasm] + H2O [cytoplasm] + L-valine [extracellular] => H+ [cytoplasm] + ADP [cytoplasm] + phosphate [cytoplasm] + L-valine [cytoplasm]. active diffusion: L-valine [e]=>[c], encoded by KLMA_40244.
- ATP [cytoplasm] + H2O [cytoplasm] + L-valine [cytoplasm] => H+ [cytoplasm] + ADP [cytoplasm] + phosphate [cytoplasm] + L-valine [extracellular]. active diffusion: L-valine [c]=>[e], encoded by KLMA_40244.
- ATP [cytoplasm] + H2O [cytoplasm] + L-valine [extracellular] => H+ [cytoplasm] + ADP [cytoplasm] + phosphate [cytoplasm] + L-valine [cytoplasm]. active diffusion: L-valine [e]=>[c], encoded by KLMA_40245.
- ATP [cytoplasm] + H2O [cytoplasm] + L-valine [cytoplasm] => H+ [cytoplasm] + ADP [cytoplasm] + phosphate [cytoplasm] + L-valine [extracellular]. active diffusion: L-valine [c]=>[e], encoded by KLMA_40245.
- ATP [cytoplasm] + H2O [cytoplasm] + L-valine [extracellular] => H+ [cytoplasm] + ADP [cytoplasm] + phosphate [cytoplasm] + L-valine [cytoplasm]. active diffusion: L-valine [e]=>[c], encoded by KLMA_10653.
- ATP [cytoplasm] + H2O [cytoplasm] + L-valine [cytoplasm] => H+ [cytoplasm] + ADP [cytoplasm] + phosphate [cytoplasm] + L-valine [extracellular]. active diffusion: L-valine [c]=>[e], encoded by KLMA_10653.
- H+ [extracellular] + L-valine [extracellular] => H+ [cytoplasm] + L-valine [cytoplasm]. symport: H+, L-valine [e]=>[c], encoded by KLMA_50040.
- L-valine [cytoplasm] + H+ [extracellular] => H+ [cytoplasm] + L-valine [extracellular]. antiport: H+ vs L-valine [e]<=>[c], encoded by KLMA_30001.
- H+ [extracellular] + L-valine [extracellular] => H+ [cytoplasm] + L-valine [cytoplasm]. symport: H+, L-valine [e]=>[c], encoded by KLMA_20833.
- L-valine [cytoplasm] + H+ [extracellular] => H+ [cytoplasm] + L-valine [extracellular]. antiport: H+ vs L-valine [e]<=>[c], encoded by KLMA_50001.
- H+ [extracellular] + L-valine [extracellular] => H+ [cytoplasm] + L-valine [cytoplasm]. symport: H+, L-valine [e]=>[c], encoded by KLMA_50637.
- L-valine [cytoplasm] + H+ [extracellular] => H+ [cytoplasm] + L-valine [extracellular]. antiport: H+ vs L-valine [e]<=>[c], encoded by KLMA_60558.
- H+ [extracellular] + L-valine [extracellular] => H+ [cytoplasm] + L-valine [cytoplasm]. symport: H+, L-valine [e]=>[c], encoded by KLMA_10106.
- L-valine [cytoplasm] + H+ [extracellular] => H+ [cytoplasm] + L-valine [extracellular]. antiport: H+ vs L-valine [e]<=>[c], encoded by KLMA_70001.
- H+ [extracellular] + L-valine [extracellular] => H+ [cytoplasm] + L-valine [cytoplasm]. symport: H+, L-valine [e]=>[c], encoded by KLMA_60074.
- L-valine [cytoplasm] + H+ [extracellular] => H+ [cytoplasm] + L-valine [extracellular]. antiport: H+ vs L-valine [e]<=>[c], encoded by KLMA_20366.
- H+ [extracellular] + L-valine [extracellular] => H+ [cytoplasm] + L-valine [cytoplasm]. symport: H+, L-valine [e]=>[c], encoded by KLMA_10394.
- L-valine [cytoplasm] + H+ [extracellular] => H+ [cytoplasm] + L-valine [extracellular]. antiport: H+ vs L-valine [e]<=>[c], encoded by KLMA_30073.
- H+ [extracellular] + L-valine [extracellular] => H+ [cytoplasm] + L-valine [cytoplasm]. symport: H+, L-valine [e]=>[c], encoded by KLMA_10071.
- L-valine [cytoplasm] + H+ [extracellular] => H+ [cytoplasm] + L-valine [extracellular]. antiport: H+ vs L-valine [e]<=>[c], encoded by KLMA_50233.
- H+ [extracellular] + L-valine [extracellular] => H+ [cytoplasm] + L-valine [cytoplasm]. symport: H+, L-valine [e]=>[c], encoded by KLMA_80054.
- L-valine [cytoplasm] + H+ [extracellular] => H+ [cytoplasm] + L-valine [extracellular]. antiport: H+ vs L-valine [e]<=>[c], encoded by KLMA_50232.
- H+ [extracellular] + L-valine [extracellular] => H+ [cytoplasm] + L-valine [cytoplasm]. symport: H+, L-valine [e]=>[c], encoded by KLMA_30509.
- L-valine [cytoplasm] + H+ [extracellular] => H+ [cytoplasm] + L-valine [extracellular]. antiport: H+ vs L-valine [e]<=>[c], encoded by KLMA_10532.
- H+ [extracellular] + L-valine [extracellular] => H+ [cytoplasm] + L-valine [cytoplasm]. symport: H+, L-valine [e]=>[c], encoded by KLMA_10107.
- L-valine [cytoplasm] + H+ [extracellular] => H+ [cytoplasm] + L-valine [extracellular]. antiport: H+ vs L-valine [e]<=>[c], encoded by KLMA_40096.
- H+ [extracellular] + L-valine [extracellular] => H+ [cytoplasm] + L-valine [cytoplasm]. symport: H+, L-valine [e]=>[c], encoded by KLMA_30073.
- L-valine [cytoplasm] + H+ [extracellular] => H+ [cytoplasm] + L-valine [extracellular]. antiport: H+ vs L-valine [e]<=>[c], encoded by KLMA_80174.
- H+ [extracellular] + L-valine [extracellular] => H+ [cytoplasm] + L-valine [cytoplasm]. symport: H+, L-valine [e]=>[c], encoded by KLMA_70214.
- L-valine [cytoplasm] + H+ [extracellular] => H+ [cytoplasm] + L-valine [extracellular]. antiport: H+ vs L-valine [e]<=>[c], encoded by KLMA_20544.
- H+ [extracellular] + L-valine [extracellular] => H+ [cytoplasm] + L-valine [cytoplasm]. symport: H+, L-valine [e]=>[c], encoded by KLMA_80416.
- L-valine [cytoplasm] + H+ [extracellular] => H+ [cytoplasm] + L-valine [extracellular]. antiport: H+ vs L-valine [e]<=>[c], encoded by KLMA_20151.
- H+ [extracellular] + L-valine [extracellular] => H+ [cytoplasm] + L-valine [cytoplasm]. symport: H+, L-valine [e]=>[c], encoded by KLMA_30017.
- L-valine [cytoplasm] + H+ [extracellular] => H+ [cytoplasm] + L-valine [extracellular]. antiport: H+ vs L-valine [e]<=>[c], encoded by KLMA_40084.
- H+ [extracellular] + L-valine [extracellular] => H+ [cytoplasm] + L-valine [cytoplasm]. symport: H+, L-valine [e]=>[c], encoded by KLMA_60221.
- L-valine [cytoplasm] + H+ [extracellular] => H+ [cytoplasm] + L-valine [extracellular]. antiport: H+ vs L-valine [e]<=>[c], encoded by KLMA_50139.
- H+ [extracellular] + L-valine [extracellular] => H+ [cytoplasm] + L-valine [cytoplasm]. symport: H+, L-valine [e]=>[c], encoded by KLMA_50232.
- L-valine [cytoplasm] + H+ [extracellular] => H+ [cytoplasm] + L-valine [extracellular]. antiport: H+ vs L-valine [e]<=>[c], encoded by KLMA_40123.
- H+ [extracellular] + L-valine [extracellular] => H+ [cytoplasm] + L-valine [cytoplasm]. symport: H+, L-valine [e]=>[c], encoded by KLMA_30352.
- L-valine [cytoplasm] + H+ [extracellular] => H+ [cytoplasm] + L-valine [extracellular]. antiport: H+ vs L-valine [e]<=>[c], encoded by KLMA_60074.
- H+ [extracellular] + L-valine [extracellular] => H+ [cytoplasm] + L-valine [cytoplasm]. symport: H+, L-valine [e]=>[c], encoded by KLMA_50507.
- L-valine [cytoplasm] + H+ [extracellular] => H+ [cytoplasm] + L-valine [extracellular]. antiport: H+ vs L-valine [e]<=>[c], encoded by KLMA_10789.
- H+ [extracellular] + L-valine [extracellular] => H+ [cytoplasm] + L-valine [cytoplasm]. symport: H+, L-valine [e]=>[c], encoded by KLMA_10532.
- L-valine [cytoplasm] + H+ [extracellular] => H+ [cytoplasm] + L-valine [extracellular]. antiport: H+ vs L-valine [e]<=>[c], encoded by KLMA_10394.
- H+ [extracellular] + L-valine [extracellular] => H+ [cytoplasm] + L-valine [cytoplasm]. symport: H+, L-valine [e]=>[c], encoded by KLMA_10386.
- L-valine [cytoplasm] + H+ [extracellular] => H+ [cytoplasm] + L-valine [extracellular]. antiport: H+ vs L-valine [e]<=>[c], encoded by KLMA_10071.
- H+ [extracellular] + L-valine [extracellular] => H+ [cytoplasm] + L-valine [cytoplasm]. symport: H+, L-valine [e]=>[c], encoded by KLMA_70384.
- L-valine [cytoplasm] + H+ [extracellular] => H+ [cytoplasm] + L-valine [extracellular]. antiport: H+ vs L-valine [e]<=>[c], encoded by KLMA_80054.
- H+ [extracellular] + L-valine [extracellular] => H+ [cytoplasm] + L-valine [cytoplasm]. symport: H+, L-valine [e]=>[c], encoded by KLMA_80006.
- L-valine [cytoplasm] + H+ [extracellular] => H+ [cytoplasm] + L-valine [extracellular]. antiport: H+ vs L-valine [e]<=>[c], encoded by KLMA_80071.
- H+ [extracellular] + L-valine [extracellular] => H+ [cytoplasm] + L-valine [cytoplasm]. symport: H+, L-valine [e]=>[c], encoded by KLMA_10102.
- L-valine [cytoplasm] + H+ [extracellular] => H+ [cytoplasm] + L-valine [extracellular]. antiport: H+ vs L-valine [e]<=>[c], encoded by KLMA_10009.
- H+ [extracellular] + L-valine [extracellular] => H+ [cytoplasm] + L-valine [cytoplasm]. symport: H+, L-valine [e]=>[c], encoded by KLMA_80007.
- L-valine [cytoplasm] => L-valine [extracellular]. diffusion: L-valine [e]<=>[c], encoded by KLMA_10311.
- H+ [extracellular] + L-valine [extracellular] => H+ [cytoplasm] + L-valine [cytoplasm]. symport: H+, L-valine [e]=>[c], encoded by KLMA_60557.
- H+ [extracellular] + L-valine [extracellular] => H+ [cytoplasm] + L-valine [cytoplasm]. symport: H+, L-valine [e]=>[c], encoded by KLMA_70424.
- H+ [extracellular] + L-valine [extracellular] => H+ [cytoplasm] + L-valine [cytoplasm]. symport: H+, L-valine [e]=>[c], encoded by KLMA_80233.
- H+ [extracellular] + L-valine [extracellular] => H+ [cytoplasm] + L-valine [cytoplasm]. symport: H+, L-valine [e]=>[c], encoded by KLMA_70152.
- H+ [extracellular] + L-valine [extracellular] => H+ [cytoplasm] + L-valine [cytoplasm]. symport: H+, L-valine [e]=>[c], encoded by KLMA_80122.
- H+ [extracellular] + L-valine [extracellular] => H+ [cytoplasm] + L-valine [cytoplasm]. symport: H+, L-valine [e]=>[c], encoded by KLMA_40123.
- H+ [extracellular] + L-valine [extracellular] => H+ [cytoplasm] + L-valine [cytoplasm]. symport: H+, L-valine [e]=>[c], encoded by KLMA_10005.
- H+ [cytoplasm] + L-valine [extracellular] => L-valine [cytoplasm] + H+ [extracellular]. antiport: H+ vs L-valine [e]<=>[c], encoded by KLMA_30001.
- H+ [cytoplasm] + L-valine [extracellular] => L-valine [cytoplasm] + H+ [extracellular]. antiport: H+ vs L-valine [e]<=>[c], encoded by KLMA_50001.
- H+ [cytoplasm] + L-valine [extracellular] => L-valine [cytoplasm] + H+ [extracellular]. antiport: H+ vs L-valine [e]<=>[c], encoded by KLMA_60558.
- H+ [cytoplasm] + L-valine [extracellular] => L-valine [cytoplasm] + H+ [extracellular]. antiport: H+ vs L-valine [e]<=>[c], encoded by KLMA_70001.
- H+ [cytoplasm] + L-valine [extracellular] => L-valine [cytoplasm] + H+ [extracellular]. antiport: H+ vs L-valine [e]<=>[c], encoded by KLMA_20366.
- H+ [cytoplasm] + L-valine [extracellular] => L-valine [cytoplasm] + H+ [extracellular]. antiport: H+ vs L-valine [e]<=>[c], encoded by KLMA_30073.
- H+ [cytoplasm] + L-valine [extracellular] => L-valine [cytoplasm] + H+ [extracellular]. antiport: H+ vs L-valine [e]<=>[c], encoded by KLMA_50233.
- H+ [cytoplasm] + L-valine [extracellular] => L-valine [cytoplasm] + H+ [extracellular]. antiport: H+ vs L-valine [e]<=>[c], encoded by KLMA_50232.
- H+ [cytoplasm] + L-valine [extracellular] => L-valine [cytoplasm] + H+ [extracellular]. antiport: H+ vs L-valine [e]<=>[c], encoded by KLMA_10532.
- H+ [cytoplasm] + L-valine [extracellular] => L-valine [cytoplasm] + H+ [extracellular]. antiport: H+ vs L-valine [e]<=>[c], encoded by KLMA_40096.
- H+ [cytoplasm] + L-valine [extracellular] => L-valine [cytoplasm] + H+ [extracellular]. antiport: H+ vs L-valine [e]<=>[c], encoded by KLMA_80174.
- H+ [cytoplasm] + L-valine [extracellular] => L-valine [cytoplasm] + H+ [extracellular]. antiport: H+ vs L-valine [e]<=>[c], encoded by KLMA_20544.
- H+ [cytoplasm] + L-valine [extracellular] => L-valine [cytoplasm] + H+ [extracellular]. antiport: H+ vs L-valine [e]<=>[c], encoded by KLMA_20151.
- H+ [cytoplasm] + L-valine [extracellular] => L-valine [cytoplasm] + H+ [extracellular]. antiport: H+ vs L-valine [e]<=>[c], encoded by KLMA_40084.
- H+ [cytoplasm] + L-valine [extracellular] => L-valine [cytoplasm] + H+ [extracellular]. antiport: H+ vs L-valine [e]<=>[c], encoded by KLMA_50139.
- H+ [cytoplasm] + L-valine [extracellular] => L-valine [cytoplasm] + H+ [extracellular]. antiport: H+ vs L-valine [e]<=>[c], encoded by KLMA_40123.
- H+ [cytoplasm] + L-valine [extracellular] => L-valine [cytoplasm] + H+ [extracellular]. antiport: H+ vs L-valine [e]<=>[c], encoded by KLMA_60074.
- H+ [cytoplasm] + L-valine [extracellular] => L-valine [cytoplasm] + H+ [extracellular]. antiport: H+ vs L-valine [e]<=>[c], encoded by KLMA_10789.
- H+ [cytoplasm] + L-valine [extracellular] => L-valine [cytoplasm] + H+ [extracellular]. antiport: H+ vs L-valine [e]<=>[c], encoded by KLMA_10394.
- H+ [cytoplasm] + L-valine [extracellular] => L-valine [cytoplasm] + H+ [extracellular]. antiport: H+ vs L-valine [e]<=>[c], encoded by KLMA_10071.
- H+ [cytoplasm] + L-valine [extracellular] => L-valine [cytoplasm] + H+ [extracellular]. antiport: H+ vs L-valine [e]<=>[c], encoded by KLMA_80054.
- H+ [cytoplasm] + L-valine [extracellular] => L-valine [cytoplasm] + H+ [extracellular]. antiport: H+ vs L-valine [e]<=>[c], encoded by KLMA_80071.
- H+ [cytoplasm] + L-valine [extracellular] => L-valine [cytoplasm] + H+ [extracellular]. antiport: H+ vs L-valine [e]<=>[c], encoded by KLMA_10009.
- L-valine [extracellular] => L-valine [cytoplasm]. diffusion: L-valine [e]<=>[c], encoded by KLMA_10311.
- ATP [cytoplasm] + H2O [cytoplasm] + laurate [cytoplasm] => H+ [cytoplasm] + ADP [cytoplasm] + phosphate [cytoplasm] + laurate [extracellular]. active diffusion: laurate [c]=>[e], encoded by KLMA_20644.
- H+ [cytoplasm] + laurate [extracellular] => laurate [cytoplasm] + H+ [extracellular]. antiport: H+ vs laurate [e]<=>[c], encoded by KLMA_40084.
- ATP [cytoplasm] + H2O [cytoplasm] + laurate [cytoplasm] => H+ [cytoplasm] + ADP [cytoplasm] + phosphate [cytoplasm] + laurate [extracellular]. active diffusion: laurate [c]=>[e], encoded by KLMA_50118.
- H+ [cytoplasm] + laurate [extracellular] => laurate [cytoplasm] + H+ [extracellular]. antiport: H+ vs laurate [e]<=>[c], encoded by KLMA_50139.
- ATP [cytoplasm] + H2O [cytoplasm] + laurate [cytoplasm] => H+ [cytoplasm] + ADP [cytoplasm] + phosphate [cytoplasm] + laurate [extracellular]. active diffusion: laurate [c]=>[e], encoded by KLMA_70191.
- laurate [extracellular] => laurate [cytoplasm]. diffusion: laurate [e]<=>[c], encoded by KLMA_20691.
- ATP [cytoplasm] + H2O [cytoplasm] + laurate [cytoplasm] => H+ [cytoplasm] + ADP [cytoplasm] + phosphate [cytoplasm] + laurate [extracellular]. active diffusion: laurate [c]=>[e], encoded by KLMA_10710.
- laurate [extracellular] => laurate [cytoplasm]. diffusion: laurate [e]<=>[c], encoded by KLMA_60040.
- ATP [cytoplasm] + H2O [cytoplasm] + laurate [cytoplasm] => H+ [cytoplasm] + ADP [cytoplasm] + phosphate [cytoplasm] + laurate [extracellular]. active diffusion: laurate [c]=>[e], encoded by KLMA_50290.
- laurate [extracellular] => laurate [cytoplasm]. diffusion: laurate [e]<=>[c], encoded by KLMA_20423.
- laurate [cytoplasm] + H+ [extracellular] => H+ [cytoplasm] + laurate [extracellular]. antiport: H+ vs laurate [e]<=>[c], encoded by KLMA_40084.
- laurate [extracellular] => laurate [cytoplasm]. diffusion: laurate [e]<=>[c], encoded by KLMA_20459.
- laurate [cytoplasm] + H+ [extracellular] => H+ [cytoplasm] + laurate [extracellular]. antiport: H+ vs laurate [e]<=>[c], encoded by KLMA_50139.
- laurate [extracellular] => laurate [cytoplasm]. diffusion: laurate [e]<=>[c], encoded by KLMA_80367.
- laurate [cytoplasm] => laurate [extracellular]. diffusion: laurate [e]<=>[c], encoded by KLMA_20691.
- laurate [extracellular] => laurate [cytoplasm]. diffusion: laurate [e]<=>[c], encoded by KLMA_50592.
- laurate [cytoplasm] => laurate [extracellular]. diffusion: laurate [e]<=>[c], encoded by KLMA_60040.
- laurate [extracellular] => laurate [cytoplasm]. diffusion: laurate [e]<=>[c], encoded by KLMA_10712.
- laurate [cytoplasm] => laurate [extracellular]. diffusion: laurate [e]<=>[c], encoded by KLMA_20423.
- laurate [extracellular] => laurate [cytoplasm]. diffusion: laurate [e]<=>[c], encoded by KLMA_50274.
- laurate [cytoplasm] => laurate [extracellular]. diffusion: laurate [e]<=>[c], encoded by KLMA_20459.
- laurate [cytoplasm] => laurate [extracellular]. diffusion: laurate [e]<=>[c], encoded by KLMA_80367.
- laurate [cytoplasm] => laurate [extracellular]. diffusion: laurate [e]<=>[c], encoded by KLMA_50592.
- laurate [cytoplasm] => laurate [extracellular]. diffusion: laurate [e]<=>[c], encoded by KLMA_10712.
- laurate [cytoplasm] => laurate [extracellular]. diffusion: laurate [e]<=>[c], encoded by KLMA_50274.
- ATP [cytoplasm] + H2O [cytoplasm] + myristate [cytoplasm] => H+ [cytoplasm] + ADP [cytoplasm] + phosphate [cytoplasm] + myristate [extracellular]. active diffusion: myristate [c]=>[e], encoded by KLMA_20644.
- myristate [extracellular] => myristate [cytoplasm]. diffusion: myristate [e]<=>[c], encoded by KLMA_20691.
- ATP [cytoplasm] + H2O [cytoplasm] + myristate [cytoplasm] => H+ [cytoplasm] + ADP [cytoplasm] + phosphate [cytoplasm] + myristate [extracellular]. active diffusion: myristate [c]=>[e], encoded by KLMA_50118.
- myristate [extracellular] => myristate [cytoplasm]. diffusion: myristate [e]<=>[c], encoded by KLMA_20459.
- ATP [cytoplasm] + H2O [cytoplasm] + myristate [cytoplasm] => H+ [cytoplasm] + ADP [cytoplasm] + phosphate [cytoplasm] + myristate [extracellular]. active diffusion: myristate [c]=>[e], encoded by KLMA_70191.
- myristate [extracellular] => myristate [cytoplasm]. diffusion: myristate [e]<=>[c], encoded by KLMA_80367.
- ATP [cytoplasm] + H2O [cytoplasm] + myristate [cytoplasm] => H+ [cytoplasm] + ADP [cytoplasm] + phosphate [cytoplasm] + myristate [extracellular]. active diffusion: myristate [c]=>[e], encoded by KLMA_10710.
- myristate [extracellular] => myristate [cytoplasm]. diffusion: myristate [e]<=>[c], encoded by KLMA_50592.
- ATP [cytoplasm] + H2O [cytoplasm] + myristate [cytoplasm] => H+ [cytoplasm] + ADP [cytoplasm] + phosphate [cytoplasm] + myristate [extracellular]. active diffusion: myristate [c]=>[e], encoded by KLMA_50290.
- myristate [extracellular] => myristate [cytoplasm]. diffusion: myristate [e]<=>[c], encoded by KLMA_10712.
- H2O [mitochondrion] + ATP [mitochondrion] + myristate [cytoplasm] => H+ [mitochondrion] + ADP [mitochondrion] + phosphate [mitochondrion] + myristate [mitochondrion]. active diffusion: myristate [c]=>[m], encoded by KLMA_10257.
- H2O [mitochondrion] + ATP [mitochondrion] + myristate [mitochondrion] => H+ [mitochondrion] + ADP [mitochondrion] + phosphate [mitochondrion] + myristate [cytoplasm]. active diffusion: myristate [m]=>[c], encoded by KLMA_80322.
- H2O [mitochondrion] + ATP [mitochondrion] + myristate [cytoplasm] => H+ [mitochondrion] + ADP [mitochondrion] + phosphate [mitochondrion] + myristate [mitochondrion]. active diffusion: myristate [c]=>[m], encoded by KLMA_70251.
- H2O [mitochondrion] + ATP [mitochondrion] + myristate [mitochondrion] => H+ [mitochondrion] + ADP [mitochondrion] + phosphate [mitochondrion] + myristate [cytoplasm]. active diffusion: myristate [m]=>[c], encoded by KLMA_10811.
- H2O [mitochondrion] + ATP [mitochondrion] + myristate [cytoplasm] => H+ [mitochondrion] + ADP [mitochondrion] + phosphate [mitochondrion] + myristate [mitochondrion]. active diffusion: myristate [c]=>[m], encoded by KLMA_40573.
- H2O [mitochondrion] + ATP [mitochondrion] + myristate [mitochondrion] => H+ [mitochondrion] + ADP [mitochondrion] + phosphate [mitochondrion] + myristate [cytoplasm]. active diffusion: myristate [m]=>[c], encoded by KLMA_20093.
- myristate [cytoplasm] => myristate [mitochondrion]. diffusion: myristate [c]=>[m], encoded by KLMA_60104.
- H2O [mitochondrion] + ATP [mitochondrion] + myristate [mitochondrion] => H+ [mitochondrion] + ADP [mitochondrion] + phosphate [mitochondrion] + myristate [cytoplasm]. active diffusion: myristate [m]=>[c], encoded by KLMA_50087.
- myristate [cytoplasm] => myristate [extracellular]. diffusion: myristate [e]<=>[c], encoded by KLMA_20691.
- myristate [extracellular] => myristate [cytoplasm]. diffusion: myristate [e]<=>[c], encoded by KLMA_50274.
- myristate [cytoplasm] => myristate [extracellular]. diffusion: myristate [e]<=>[c], encoded by KLMA_20459.
- myristate [cytoplasm] => myristate [extracellular]. diffusion: myristate [e]<=>[c], encoded by KLMA_80367.
- myristate [cytoplasm] => myristate [extracellular]. diffusion: myristate [e]<=>[c], encoded by KLMA_50592.
- myristate [cytoplasm] => myristate [extracellular]. diffusion: myristate [e]<=>[c], encoded by KLMA_10712.
- myristate [cytoplasm] => myristate [extracellular]. diffusion: myristate [e]<=>[c], encoded by KLMA_50274.
- myristate [cytoplasm] => myristate [mitochondrion]. diffusion: myristate [m]<=>[c], encoded by KLMA_50482.
- H2O [mitochondrion] + ATP [mitochondrion] + myristate [mitochondrion] => H+ [mitochondrion] + ADP [mitochondrion] + phosphate [mitochondrion] + myristate [cytoplasm]. active diffusion: myristate [m]=>[c], encoded by KLMA_10353.
- H2O [mitochondrion] + ATP [mitochondrion] + myristate [mitochondrion] => H+ [mitochondrion] + ADP [mitochondrion] + phosphate [mitochondrion] + myristate [cytoplasm]. active diffusion: myristate [m]=>[c], encoded by KLMA_60294.
- H2O [mitochondrion] + ATP [mitochondrion] + myristate [mitochondrion] => H+ [mitochondrion] + ADP [mitochondrion] + phosphate [mitochondrion] + myristate [cytoplasm]. active diffusion: myristate [m]=>[c], encoded by KLMA_50195.
- H2O [mitochondrion] + ATP [mitochondrion] + myristate [mitochondrion] => H+ [mitochondrion] + ADP [mitochondrion] + phosphate [mitochondrion] + myristate [cytoplasm]. active diffusion: myristate [m]=>[c], encoded by KLMA_20731.
- H2O [mitochondrion] + ATP [mitochondrion] + myristate [mitochondrion] => H+ [mitochondrion] + ADP [mitochondrion] + phosphate [mitochondrion] + myristate [cytoplasm]. active diffusion: myristate [m]=>[c], encoded by KLMA_70202.
- H2O [mitochondrion] + ATP [mitochondrion] + myristate [mitochondrion] => H+ [mitochondrion] + ADP [mitochondrion] + phosphate [mitochondrion] + myristate [cytoplasm]. active diffusion: myristate [m]=>[c], encoded by KLMA_40309.
- H2O [mitochondrion] + ATP [mitochondrion] + myristate [mitochondrion] => H+ [mitochondrion] + ADP [mitochondrion] + phosphate [mitochondrion] + myristate [cytoplasm]. active diffusion: myristate [m]=>[c], encoded by KLMA_40459.
- H2O [mitochondrion] + ATP [mitochondrion] + myristate [mitochondrion] => H+ [mitochondrion] + ADP [mitochondrion] + phosphate [mitochondrion] + myristate [cytoplasm]. active diffusion: myristate [m]=>[c], encoded by KLMA_30456.
- H2O [mitochondrion] + ATP [mitochondrion] + myristate [mitochondrion] => H+ [mitochondrion] + ADP [mitochondrion] + phosphate [mitochondrion] + myristate [cytoplasm]. active diffusion: myristate [m]=>[c], encoded by KLMA_40511.
- H2O [mitochondrion] + ATP [mitochondrion] + myristate [mitochondrion] => H+ [mitochondrion] + ADP [mitochondrion] + phosphate [mitochondrion] + myristate [cytoplasm]. active diffusion: myristate [m]=>[c], encoded by KLMA_60198.
- H2O [mitochondrion] + ATP [mitochondrion] + myristate [mitochondrion] => H+ [mitochondrion] + ADP [mitochondrion] + phosphate [mitochondrion] + myristate [cytoplasm]. active diffusion: myristate [m]=>[c], encoded by KLMA_70295.
- H2O [mitochondrion] + ATP [mitochondrion] + myristate [mitochondrion] => H+ [mitochondrion] + ADP [mitochondrion] + phosphate [mitochondrion] + myristate [cytoplasm]. active diffusion: myristate [m]=>[c], encoded by KLMA_20626.
- H2O [mitochondrion] + ATP [mitochondrion] + myristate [mitochondrion] => H+ [mitochondrion] + ADP [mitochondrion] + phosphate [mitochondrion] + myristate [cytoplasm]. active diffusion: myristate [m]=>[c], encoded by KLMA_80337.
- H2O [mitochondrion] + ATP [mitochondrion] + myristate [mitochondrion] => H+ [mitochondrion] + ADP [mitochondrion] + phosphate [mitochondrion] + myristate [cytoplasm]. active diffusion: myristate [m]=>[c], encoded by KLMA_50550.
- H2O [mitochondrion] + ATP [mitochondrion] + myristate [mitochondrion] => H+ [mitochondrion] + ADP [mitochondrion] + phosphate [mitochondrion] + myristate [cytoplasm]. active diffusion: myristate [m]=>[c], encoded by KLMA_20424.
- myristate [mitochondrion] => myristate [cytoplasm]. diffusion: myristate [m]<=>[c], encoded by KLMA_50482.
- myristate [mitochondrion] => myristate [cytoplasm]. diffusion: myristate [m]=>[c], encoded by KLMA_20433.
- ATP [cytoplasm] + H2O [cytoplasm] + nicotinate [cytoplasm] => H+ [cytoplasm] + ADP [cytoplasm] + phosphate [cytoplasm] + nicotinate [extracellular]. active diffusion: nicotinate [c]=>[e], encoded by KLMA_20471.
- ATP [cytoplasm] + H2O [cytoplasm] + nicotinate [extracellular] => H+ [cytoplasm] + ADP [cytoplasm] + phosphate [cytoplasm] + nicotinate [cytoplasm]. active diffusion: nicotinate [e]=>[c], encoded by KLMA_10655.
- ATP [cytoplasm] + H2O [cytoplasm] + nicotinate [cytoplasm] => H+ [cytoplasm] + ADP [cytoplasm] + phosphate [cytoplasm] + nicotinate [extracellular]. active diffusion: nicotinate [c]=>[e], encoded by KLMA_10655.
- ATP [cytoplasm] + H2O [cytoplasm] + nicotinate [extracellular] => H+ [cytoplasm] + ADP [cytoplasm] + phosphate [cytoplasm] + nicotinate [cytoplasm]. active diffusion: nicotinate [e]=>[c], encoded by KLMA_40244.
- ATP [cytoplasm] + H2O [cytoplasm] + nicotinate [cytoplasm] => H+ [cytoplasm] + ADP [cytoplasm] + phosphate [cytoplasm] + nicotinate [extracellular]. active diffusion: nicotinate [c]=>[e], encoded by KLMA_40244.
- ATP [cytoplasm] + H2O [cytoplasm] + nicotinate [extracellular] => H+ [cytoplasm] + ADP [cytoplasm] + phosphate [cytoplasm] + nicotinate [cytoplasm]. active diffusion: nicotinate [e]=>[c], encoded by KLMA_40245.
- ATP [cytoplasm] + H2O [cytoplasm] + nicotinate [cytoplasm] => H+ [cytoplasm] + ADP [cytoplasm] + phosphate [cytoplasm] + nicotinate [extracellular]. active diffusion: nicotinate [c]=>[e], encoded by KLMA_40245.
- ATP [cytoplasm] + H2O [cytoplasm] + nicotinate [extracellular] => H+ [cytoplasm] + ADP [cytoplasm] + phosphate [cytoplasm] + nicotinate [cytoplasm]. active diffusion: nicotinate [e]=>[c], encoded by KLMA_10653.
- ATP [cytoplasm] + H2O [cytoplasm] + nicotinate [cytoplasm] => H+ [cytoplasm] + ADP [cytoplasm] + phosphate [cytoplasm] + nicotinate [extracellular]. active diffusion: nicotinate [c]=>[e], encoded by KLMA_10653.
- H+ [extracellular] + nicotinate [extracellular] => H+ [cytoplasm] + nicotinate [cytoplasm]. antiport: H+ vs nicotinate [e]<=>[c], encoded by KLMA_20284.
- H+ [cytoplasm] + nicotinate [cytoplasm] => H+ [extracellular] + nicotinate [extracellular]. antiport: H+ vs nicotinate [e]<=>[c], encoded by KLMA_20284.
- H+ [extracellular] + nicotinate [extracellular] => H+ [cytoplasm] + nicotinate [cytoplasm]. antiport: H+ vs nicotinate [e]<=>[c], encoded by KLMA_30001.
- H+ [cytoplasm] + nicotinate [cytoplasm] => H+ [extracellular] + nicotinate [extracellular]. antiport: H+ vs nicotinate [e]<=>[c], encoded by KLMA_30001.
- H+ [extracellular] + nicotinate [extracellular] => H+ [cytoplasm] + nicotinate [cytoplasm]. antiport: H+ vs nicotinate [e]<=>[c], encoded by KLMA_30601.
- H+ [cytoplasm] + nicotinate [cytoplasm] => H+ [extracellular] + nicotinate [extracellular]. antiport: H+ vs nicotinate [e]<=>[c], encoded by KLMA_30601.
- H+ [extracellular] + nicotinate [extracellular] => H+ [cytoplasm] + nicotinate [cytoplasm]. antiport: H+ vs nicotinate [e]<=>[c], encoded by KLMA_30672.
- H+ [cytoplasm] + nicotinate [cytoplasm] => H+ [extracellular] + nicotinate [extracellular]. antiport: H+ vs nicotinate [e]<=>[c], encoded by KLMA_30672.
- H+ [extracellular] + nicotinate [extracellular] => H+ [cytoplasm] + nicotinate [cytoplasm]. antiport: H+ vs nicotinate [e]<=>[c], encoded by KLMA_40006.
- H+ [cytoplasm] + nicotinate [cytoplasm] => H+ [extracellular] + nicotinate [extracellular]. antiport: H+ vs nicotinate [e]<=>[c], encoded by KLMA_40006.
- H+ [extracellular] + nicotinate [extracellular] => H+ [cytoplasm] + nicotinate [cytoplasm]. antiport: H+ vs nicotinate [e]<=>[c], encoded by KLMA_50001.
- H+ [cytoplasm] + nicotinate [cytoplasm] => H+ [extracellular] + nicotinate [extracellular]. antiport: H+ vs nicotinate [e]<=>[c], encoded by KLMA_50001.
- H+ [extracellular] + nicotinate [extracellular] => H+ [cytoplasm] + nicotinate [cytoplasm]. antiport: H+ vs nicotinate [e]<=>[c], encoded by KLMA_50121.
- H+ [cytoplasm] + nicotinate [cytoplasm] => H+ [extracellular] + nicotinate [extracellular]. antiport: H+ vs nicotinate [e]<=>[c], encoded by KLMA_50121.
- H+ [extracellular] + nicotinate [extracellular] => H+ [cytoplasm] + nicotinate [cytoplasm]. antiport: H+ vs nicotinate [e]<=>[c], encoded by KLMA_60558.
- H+ [cytoplasm] + nicotinate [cytoplasm] => H+ [extracellular] + nicotinate [extracellular]. antiport: H+ vs nicotinate [e]<=>[c], encoded by KLMA_60558.
- H+ [extracellular] + nicotinate [extracellular] => H+ [cytoplasm] + nicotinate [cytoplasm]. antiport: H+ vs nicotinate [e]<=>[c], encoded by KLMA_70001.
- H+ [cytoplasm] + nicotinate [cytoplasm] => H+ [extracellular] + nicotinate [extracellular]. antiport: H+ vs nicotinate [e]<=>[c], encoded by KLMA_70001.
- H+ [extracellular] + nicotinate [extracellular] => H+ [cytoplasm] + nicotinate [cytoplasm]. antiport: H+ vs nicotinate [e]<=>[c], encoded by KLMA_50233.
- H+ [cytoplasm] + nicotinate [cytoplasm] => H+ [extracellular] + nicotinate [extracellular]. antiport: H+ vs nicotinate [e]<=>[c], encoded by KLMA_50233.
- H+ [extracellular] + nicotinate [extracellular] => H+ [cytoplasm] + nicotinate [cytoplasm]. antiport: H+ vs nicotinate [e]<=>[c], encoded by KLMA_80174.
- H+ [cytoplasm] + nicotinate [cytoplasm] => H+ [extracellular] + nicotinate [extracellular]. antiport: H+ vs nicotinate [e]<=>[c], encoded by KLMA_80174.
- H+ [extracellular] + nicotinate [extracellular] => H+ [cytoplasm] + nicotinate [cytoplasm]. antiport: H+ vs nicotinate [e]<=>[c], encoded by KLMA_50332.
- H+ [cytoplasm] + nicotinate [cytoplasm] => H+ [extracellular] + nicotinate [extracellular]. antiport: H+ vs nicotinate [e]<=>[c], encoded by KLMA_50332.
- H+ [extracellular] + nicotinate [extracellular] => H+ [cytoplasm] + nicotinate [cytoplasm]. antiport: H+ vs nicotinate [e]<=>[c], encoded by KLMA_80074.
- H+ [cytoplasm] + nicotinate [cytoplasm] => H+ [extracellular] + nicotinate [extracellular]. antiport: H+ vs nicotinate [e]<=>[c], encoded by KLMA_80074.
- H+ [extracellular] + nicotinate [extracellular] => H+ [cytoplasm] + nicotinate [cytoplasm]. antiport: H+ vs nicotinate [e]<=>[c], encoded by KLMA_10475.
- H+ [cytoplasm] + nicotinate [cytoplasm] => H+ [extracellular] + nicotinate [extracellular]. antiport: H+ vs nicotinate [e]<=>[c], encoded by KLMA_10475.
- H+ [extracellular] + nicotinate [extracellular] => H+ [cytoplasm] + nicotinate [cytoplasm]. antiport: H+ vs nicotinate [e]<=>[c], encoded by KLMA_40096.
- H+ [cytoplasm] + nicotinate [cytoplasm] => H+ [extracellular] + nicotinate [extracellular]. antiport: H+ vs nicotinate [e]<=>[c], encoded by KLMA_40096.
- H+ [extracellular] + nicotinate [extracellular] => H+ [cytoplasm] + nicotinate [cytoplasm]. antiport: H+ vs nicotinate [e]<=>[c], encoded by KLMA_20544.
- H+ [cytoplasm] + nicotinate [cytoplasm] => H+ [extracellular] + nicotinate [extracellular]. antiport: H+ vs nicotinate [e]<=>[c], encoded by KLMA_20544.
- H+ [extracellular] + nicotinate [extracellular] => H+ [cytoplasm] + nicotinate [cytoplasm]. antiport: H+ vs nicotinate [e]<=>[c], encoded by KLMA_20151.
- H+ [cytoplasm] + nicotinate [cytoplasm] => H+ [extracellular] + nicotinate [extracellular]. antiport: H+ vs nicotinate [e]<=>[c], encoded by KLMA_20151.
- H+ [extracellular] + nicotinate [extracellular] => H+ [cytoplasm] + nicotinate [cytoplasm]. antiport: H+ vs nicotinate [e]<=>[c], encoded by KLMA_10831.
- H+ [cytoplasm] + nicotinate [cytoplasm] => H+ [extracellular] + nicotinate [extracellular]. antiport: H+ vs nicotinate [e]<=>[c], encoded by KLMA_10831.
- H+ [extracellular] + nicotinate [extracellular] => H+ [cytoplasm] + nicotinate [cytoplasm]. antiport: H+ vs nicotinate [e]<=>[c], encoded by KLMA_40019.
- H+ [cytoplasm] + nicotinate [cytoplasm] => H+ [extracellular] + nicotinate [extracellular]. antiport: H+ vs nicotinate [e]<=>[c], encoded by KLMA_40019.
- H+ [extracellular] + nicotinate [extracellular] => H+ [cytoplasm] + nicotinate [cytoplasm]. antiport: H+ vs nicotinate [e]<=>[c], encoded by KLMA_40084.
- H+ [cytoplasm] + nicotinate [cytoplasm] => H+ [extracellular] + nicotinate [extracellular]. antiport: H+ vs nicotinate [e]<=>[c], encoded by KLMA_40084.
- H+ [extracellular] + nicotinate [extracellular] => H+ [cytoplasm] + nicotinate [cytoplasm]. antiport: H+ vs nicotinate [e]<=>[c], encoded by KLMA_50139.
- H+ [cytoplasm] + nicotinate [cytoplasm] => H+ [extracellular] + nicotinate [extracellular]. antiport: H+ vs nicotinate [e]<=>[c], encoded by KLMA_50139.
- H+ [extracellular] + nicotinate [extracellular] => H+ [cytoplasm] + nicotinate [cytoplasm]. antiport: H+ vs nicotinate [e]<=>[c], encoded by KLMA_10635.
- H+ [cytoplasm] + nicotinate [cytoplasm] => H+ [extracellular] + nicotinate [extracellular]. antiport: H+ vs nicotinate [e]<=>[c], encoded by KLMA_10635.
- H+ [extracellular] + nicotinate [extracellular] => H+ [cytoplasm] + nicotinate [cytoplasm]. antiport: H+ vs nicotinate [e]<=>[c], encoded by KLMA_60414.
- H+ [cytoplasm] + nicotinate [cytoplasm] => H+ [extracellular] + nicotinate [extracellular]. antiport: H+ vs nicotinate [e]<=>[c], encoded by KLMA_60414.
- H+ [extracellular] + nicotinate [extracellular] => H+ [cytoplasm] + nicotinate [cytoplasm]. antiport: H+ vs nicotinate [e]<=>[c], encoded by KLMA_10789.
- H+ [cytoplasm] + nicotinate [cytoplasm] => H+ [extracellular] + nicotinate [extracellular]. antiport: H+ vs nicotinate [e]<=>[c], encoded by KLMA_10789.
- H+ [extracellular] + nicotinate [extracellular] => H+ [cytoplasm] + nicotinate [cytoplasm]. antiport: H+ vs nicotinate [e]<=>[c], encoded by KLMA_10370.
- H+ [cytoplasm] + nicotinate [cytoplasm] => H+ [extracellular] + nicotinate [extracellular]. antiport: H+ vs nicotinate [e]<=>[c], encoded by KLMA_10370.
- H+ [extracellular] + nicotinate [extracellular] => H+ [cytoplasm] + nicotinate [cytoplasm]. antiport: H+ vs nicotinate [e]<=>[c], encoded by KLMA_20826.
- H+ [cytoplasm] + nicotinate [cytoplasm] => H+ [extracellular] + nicotinate [extracellular]. antiport: H+ vs nicotinate [e]<=>[c], encoded by KLMA_20826.
- H+ [extracellular] + nicotinate [extracellular] => H+ [cytoplasm] + nicotinate [cytoplasm]. antiport: H+ vs nicotinate [e]<=>[c], encoded by KLMA_80071.
- H+ [cytoplasm] + nicotinate [cytoplasm] => H+ [extracellular] + nicotinate [extracellular]. antiport: H+ vs nicotinate [e]<=>[c], encoded by KLMA_80071.
- H+ [extracellular] + nicotinate [extracellular] => H+ [cytoplasm] + nicotinate [cytoplasm]. antiport: H+ vs nicotinate [e]<=>[c], encoded by KLMA_20258.
- H+ [cytoplasm] + nicotinate [cytoplasm] => H+ [extracellular] + nicotinate [extracellular]. antiport: H+ vs nicotinate [e]<=>[c], encoded by KLMA_20258.
- H+ [extracellular] + nicotinate [extracellular] => H+ [cytoplasm] + nicotinate [cytoplasm]. antiport: H+ vs nicotinate [e]<=>[c], encoded by KLMA_10009.
- H+ [cytoplasm] + nicotinate [cytoplasm] => H+ [extracellular] + nicotinate [extracellular]. antiport: H+ vs nicotinate [e]<=>[c], encoded by KLMA_10009.
- ATP [cytoplasm] + H2O [cytoplasm] + nitric oxide [cytoplasm] => H+ [cytoplasm] + ADP [cytoplasm] + phosphate [cytoplasm] + nitric oxide [extracellular]. active diffusion: nitric oxide [c]=>[e], encoded by KLMA_20471.
- ATP [cytoplasm] + H2O [cytoplasm] + nitric oxide [extracellular] => H+ [cytoplasm] + ADP [cytoplasm] + phosphate [cytoplasm] + nitric oxide [cytoplasm]. active diffusion: nitric oxide [e]=>[c], encoded by KLMA_10655.
- ATP [cytoplasm] + H2O [cytoplasm] + nitric oxide [cytoplasm] => H+ [cytoplasm] + ADP [cytoplasm] + phosphate [cytoplasm] + nitric oxide [extracellular]. active diffusion: nitric oxide [c]=>[e], encoded by KLMA_10655.
- ATP [cytoplasm] + H2O [cytoplasm] + nitric oxide [extracellular] => H+ [cytoplasm] + ADP [cytoplasm] + phosphate [cytoplasm] + nitric oxide [cytoplasm]. active diffusion: nitric oxide [e]=>[c], encoded by KLMA_40244.
- ATP [cytoplasm] + H2O [cytoplasm] + nitric oxide [cytoplasm] => H+ [cytoplasm] + ADP [cytoplasm] + phosphate [cytoplasm] + nitric oxide [extracellular]. active diffusion: nitric oxide [c]=>[e], encoded by KLMA_40244.
- ATP [cytoplasm] + H2O [cytoplasm] + nitric oxide [extracellular] => H+ [cytoplasm] + ADP [cytoplasm] + phosphate [cytoplasm] + nitric oxide [cytoplasm]. active diffusion: nitric oxide [e]=>[c], encoded by KLMA_40245.
- ATP [cytoplasm] + H2O [cytoplasm] + nitric oxide [cytoplasm] => H+ [cytoplasm] + ADP [cytoplasm] + phosphate [cytoplasm] + nitric oxide [extracellular]. active diffusion: nitric oxide [c]=>[e], encoded by KLMA_40245.
- ATP [cytoplasm] + H2O [cytoplasm] + nitric oxide [extracellular] => H+ [cytoplasm] + ADP [cytoplasm] + phosphate [cytoplasm] + nitric oxide [cytoplasm]. active diffusion: nitric oxide [e]=>[c], encoded by KLMA_10653.
- ATP [cytoplasm] + H2O [cytoplasm] + nitric oxide [cytoplasm] => H+ [cytoplasm] + ADP [cytoplasm] + phosphate [cytoplasm] + nitric oxide [extracellular]. active diffusion: nitric oxide [c]=>[e], encoded by KLMA_10653.
- H+ [cytoplasm] + nitric oxide [extracellular] => H+ [extracellular] + nitric oxide [cytoplasm]. antiport: H+ vs nitric oxide [e]<=>[c], encoded by KLMA_30001.